Latilactobacillus_curvatus_ELA214061_testmultiplegenomes (TheMEMOLab/SalmonMicrobialGenomeAtlas_SMGA): Reactions with no subsystem (part 2 of 2)
Organism: Latilactobacillus curvatus
209 reactions and 167 genes.

- CTP + 1,2-dioctadecanoyl-sn-glycerol 3-phosphate => H+ + Diphosphate + CDP-1,2-dioctadecanoylglycerol in the cytosol. CDP diacylglycerol synthetase n C18 0 (EC 2.7.7.41), encoded by Latilactobacillus_curvatus_ELA214061__testmultiplegenomes.RAST.CDS.243.
- ATP + 1,2-Diacyl-sn-glycerol (dioctadec-11-enoyl, n-C18:1) <=> ADP + 1,2-dioctadec-11-enoyl-sn-glycerol 3-phosphate in the cytosol. diacylglycerol kinase n C18 1 (EC 2.7.1.107), encoded by Latilactobacillus_curvatus_ELA214061__testmultiplegenomes.RAST.CDS.1210.
- CTP + 1,2-dioctadec-11-enoyl-sn-glycerol 3-phosphate => H+ + Diphosphate + CDP-1,2-dioctadec-11-enoylglycerol in the cytosol. CDP diacylglycerol synthetase n C18 1 (EC 2.7.7.41), encoded by Latilactobacillus_curvatus_ELA214061__testmultiplegenomes.RAST.CDS.243.
- Enterochelin + Iron (Fe3+) => Fe-enterobactin in the extracellular space. enterobactin FeIII binding spontaneous, encoded by unknown gene.
- ATP + Heptosyl-heptosyl-kdo2-lipidA => ADP + 4 H+ + Phospho-heptosyl-heptosyl-kdo2-lipidA in the cytosol. LPS heptose kinase I LPS core synthesis, encoded by unknown gene.
- ADP-L-glycero-D-manno-heptose + Phospho-heptosyl-heptosyl-kdo2-lipidA => ADP + Heptosyl-phospho-heptosyl-heptosyl-kdo2-lipidA in the cytosol. heptosyltransferase III LPS core synthesis, encoded by unknown gene.
- ATP + Heptosyl-phospho-heptosyl-heptosyl-kdo2-lipidA => ADP + H+ + Phospho-heptosyl-phospho-heptosyl-heptosyl-kdo2-lipidA in the cytosol. LPS heptose kinase II LPS core synthesis, encoded by unknown gene.
- CMP-3-deoxy-D-manno-octulosonate + Phospho-heptosyl-phospho-heptosyl-heptosyl-kdo2-lipidA => H+ + CMP + Kdo-phospho-heptosyl-phospho-heptosyl-heptosyl-kdo2-lipidA in the cytosol. 3 deoxy D manno octulosonic acid transferase III LPS core biosynthesis, encoded by unknown gene.
- 4 H+ + DTDP-L-rhamnose + Kdo-phospho-heptosyl-phospho-heptosyl-heptosyl-kdo2-lipidA => DTDP + Inner core oligosaccharide lipid A (E coli) in the cytosol. rhamnosyltransferase I LPS core biosynthesis, encoded by unknown gene.
- UDPglucose + Inner core oligosaccharide lipid A (E coli) => 4 H+ + UDP + Glucosyl-inner core oligosaccharide lipid A in the cytosol. glucosyltransferase I LPS core synthesis, encoded by unknown gene.
- UDPglucose + Glucosyl-inner core oligosaccharide lipid A => UDP + Galactosyl-glucosyl-inner core oligosaccharide lipid A in the cytosol. galactosyltransferase I LPS core synthesis, encoded by unknown gene.
- UDPglucose + Galactosyl-glucosyl-inner core oligosaccharide lipid A => UDP + Glucosyl-galactosyl-glucosyl-inner core oligosaccharide lipid A in the cytosol. glucosyltransferase II LPS core synthesis, encoded by unknown gene.
- UDPglucose + Glucosyl-galactosyl-glucosyl-inner core oligosaccharide lipid A => UDP + Glucosyl-glucosyl-galactosyl-glucosyl-inner core oligosaccharide lipid A in the cytosol. glucosyltransferase III LPS core synthesis, encoded by unknown gene.
- ADP-L-glycero-D-manno-heptose + Glucosyl-glucosyl-galactosyl-glucosyl-inner core oligosaccharide lipid A => ADP + Core oligosaccharide lipid A in the cytosol. heptosyltransferase IV LPS core synthesis, encoded by unknown gene.
- L-Lactate + Ubiquinone-8 => Pyruvate + Ubiquinol-8 in the cytosol. lactate oxidation (EC 1.1.2.3), encoded by Latilactobacillus_curvatus_ELA214061__testmultiplegenomes.RAST.CDS.492.
- L-Lactate + Menaquinone 8 => Pyruvate + Menaquinol 8 in the cytosol. L Lactate dehydrogenase menaquinone (EC 1.1.2.3), encoded by Latilactobacillus_curvatus_ELA214061__testmultiplegenomes.RAST.CDS.492.
- H2O + 2-tetradec-7-enoyl-sn-glycerol 3-phosphate => 2 H+ + Glycerol 3-phosphate + Tetradecenoate (n-C14:1) in the cytosol. Lysophospholipase L2 2 acylglycerophosphotidate n C14 1 (EC 3.1.1.5), encoded by Latilactobacillus_curvatus_ELA214061__testmultiplegenomes.RAST.CDS.1492.
- H2O + 2-Acyl-sn-glycero-3-phosphoethanolamine (n-C14:1) => H+ + Sn-Glycero-3-phosphoethanolamine + Tetradecenoate (n-C14:1) in the cytosol. Lysophospholipase L2 2 acylglycerophosphoethanolamine n C14 1 (EC 3.1.1.5), encoded by Latilactobacillus_curvatus_ELA214061__testmultiplegenomes.RAST.CDS.1492.
- H2O + 2-Acyl-sn-glycero-3-phosphoglycerol (n-C14:1) => H+ + Tetradecenoate (n-C14:1) + Glycerophosphoglycerol in the cytosol. Lysophospholipase L2 2 acylglycerophosphoglycerol n C14 1 (EC 3.1.1.5), encoded by Latilactobacillus_curvatus_ELA214061__testmultiplegenomes.RAST.CDS.1492.
- H2O + Two disacharide linked murein units, pentapeptide crosslinked tetrapeptide (A2pm->D-ala) (middle of chain) <=> D-Alanine + Two disacharide linked murein units, tetrapeptide corsslinked tetrapeptide (A2pm->D-ala) (middle of chain) in the cytosol. murein D D carboxypeptidase murein5px4p periplasm (EC 3.4.16.4), encoded by Latilactobacillus_curvatus_ELA214061__testmultiplegenomes.RAST.CDS.457 or Latilactobacillus_curvatus_ELA214061__testmultiplegenomes.RAST.CDS.752.
- H2O + Two linked disacharide pentapeptide and tetrapeptide murein units (uncrosslinked, middle of chain) <=> D-Alanine + Two linked disacharide tetrapeptide murein units (uncrosslinked, middle of chain) in the cytosol. murein D D carboxypeptidase murein5p4p periplasm (EC 3.4.16.4), encoded by Latilactobacillus_curvatus_ELA214061__testmultiplegenomes.RAST.CDS.752 or Latilactobacillus_curvatus_ELA214061__testmultiplegenomes.RAST.CDS.457.
- H2O + UDP-N-acetylmuramoyl-L-alanyl-D-gamma-glutamyl-meso-2,6-diaminopimelate-D-alanine <=> D-Alanine + UDP-N-acetylmuramoyl-L-alanyl-D-gamma-glutamyl-meso-2,6-diaminopimelate in the cytosol. UDP N acetylmuramoyl L alanyl D gamma glutamyl meso 2 6 diaminopimelate D alanine L D carboxypeptidase, encoded by Latilactobacillus_curvatus_ELA214061__testmultiplegenomes.RAST.CDS.947.
- 45 ATP + 45 D-Alanine + prl45tca => 90 H+ + 45 Diphosphate + 45 AMP + prl45tcaala in the cytosol. D alanine polyphosphoribitol ligase (EC 6.1.1.13), encoded by Latilactobacillus_curvatus_ELA214061__testmultiplegenomes.RAST.CDS.1289 and Latilactobacillus_curvatus_ELA214061__testmultiplegenomes.RAST.CDS.1291 and Latilactobacillus_curvatus_ELA214061__testmultiplegenomes.RAST.CDS.1290 and Latilactobacillus_curvatus_ELA214061__testmultiplegenomes.RAST.CDS.1288.
- 24 ATP + 24 D-Alanine + palmtca1 => 48 H+ + 24 Diphosphate + 24 AMP + palmtcaala_D in the cytosol. palmitoyl lipoteichoic acid synthesis n24 unlinked D alanine substituted, encoded by Latilactobacillus_curvatus_ELA214061__testmultiplegenomes.RAST.CDS.1288.
- 24 ATP + 24 D-Alanine + myrstca1 => 50 H+ + 24 Diphosphate + 24 AMP + myrstcaala_D in the cytosol. myristoyl lipoteichoic acid synthesis n24 unlinked D alanine substituted, encoded by Latilactobacillus_curvatus_ELA214061__testmultiplegenomes.RAST.CDS.1288.
- 24 ATP + 24 D-Alanine + sttca1 => 48 H+ + 24 Diphosphate + 24 AMP + sttcaala_D in the cytosol. stearoyl lipoteichoic acid synthesis n24 unlinked D alanine substituted, encoded by Latilactobacillus_curvatus_ELA214061__testmultiplegenomes.RAST.CDS.1288.
- 24 ATP + 24 D-Alanine + i17tca1 => 48 H+ + 24 Diphosphate + 24 AMP + i17tcaala_D in the cytosol. isoheptadecanoyl lipoteichoic acid synthesis n24 unlinked D alanine substituted, encoded by Latilactobacillus_curvatus_ELA214061__testmultiplegenomes.RAST.CDS.1288.
- 24 ATP + 24 D-Alanine + ai17tca1 => 48 H+ + 24 Diphosphate + 24 AMP + ai17tcaala_D in the cytosol. anteisoheptadecanoyl lipoteichoic acid synthesis n24 unlinked D alanine substituted, encoded by Latilactobacillus_curvatus_ELA214061__testmultiplegenomes.RAST.CDS.1288.
- 24 ATP + 24 D-Alanine + i14tca1 => 48 H+ + 24 Diphosphate + 24 AMP + i14tcaala_D in the cytosol. isotetradecanoyl lipoteichoic acid synthesis n24 unlinked D alanine substituted, encoded by Latilactobacillus_curvatus_ELA214061__testmultiplegenomes.RAST.CDS.1288.
- 24 ATP + 24 D-Alanine + i15tca1 => 48 H+ + 24 Diphosphate + 24 AMP + i15tcaala_D in the cytosol. isopentadecanoyl lipoteichoic acid synthesis n24 unlinked D alanine substituted, encoded by Latilactobacillus_curvatus_ELA214061__testmultiplegenomes.RAST.CDS.1288.
- 24 ATP + 24 D-Alanine + ai15tca1 => 47 H+ + 24 Diphosphate + 24 AMP + ai15tcaala_D in the cytosol. anteisopentadecanoyl lipoteichoic acid synthesis n24 unlinked D alanine substituted, encoded by Latilactobacillus_curvatus_ELA214061__testmultiplegenomes.RAST.CDS.1288.
- 24 ATP + 24 D-Alanine + i16tca1 => 48 H+ + 24 Diphosphate + 24 AMP + i16tcaala_D in the cytosol. isohexadecanoyl lipoteichoic acid synthesis n24 unlinked D alanine substituted, encoded by Latilactobacillus_curvatus_ELA214061__testmultiplegenomes.RAST.CDS.1288.
- H2O + Three disacharide linked murein units (tetrapeptide crosslinked tetrapeptide (A2pm->D-ala) & tetrapeptide corsslinked tetrapeptide (A2pm->D-ala)) (middle of chain) <=> Three disacharide linked murein units (tetrapeptide crosslinked tetrapeptide (A2pm->D-ala), one uncrosslinked tetrapaptide) (middle of chain) in the cytosol. murein D D endopeptidase murein4px4px4p periplasm, encoded by Latilactobacillus_curvatus_ELA214061__testmultiplegenomes.RAST.CDS.457 or Latilactobacillus_curvatus_ELA214061__testmultiplegenomes.RAST.CDS.752.
- H+ + NADH + Menaquinone 8 => NAD+ + Menaquinol 8 in the cytosol. NADH dehydrogenase menaquinone 8 0 protons (EC 1.6.5.3), encoded by Latilactobacillus_curvatus_ELA214061__testmultiplegenomes.RAST.CDS.377 or Latilactobacillus_curvatus_ELA214061__testmultiplegenomes.RAST.CDS.1833.
- H+ + NADH + 2-Demethylmenaquinone 8 => NAD+ + 2-Demethylmenaquinol 8 in the cytosol. quinone reductase (EC 1.6.5.2, 1.6.5.3), encoded by Latilactobacillus_curvatus_ELA214061__testmultiplegenomes.RAST.CDS.377 or Latilactobacillus_curvatus_ELA214061__testmultiplegenomes.RAST.CDS.1833.
- H2O + DIMP C10H12N4O7P => Phosphate + Deoxyinosine in the cytosol. 5 nucleotidase dIMP periplasm (EC 3.1.3.5), encoded by Latilactobacillus_curvatus_ELA214061__testmultiplegenomes.RAST.CDS.988.
- H+ + GMP + DATP <=> GDP + DADP in the cytosol. Guanylate kinase, encoded by Latilactobacillus_curvatus_ELA214061__testmultiplegenomes.RAST.CDS.1727 or Latilactobacillus_curvatus_ELA214061__testmultiplegenomes.RAST.CDS.145.
- H2O + salc6p => D-Glucose 6-phosphate + 2 Hydroxymethyl phenol in the cytosol. 6 phospho beta glucosidase, encoded by Latilactobacillus_curvatus_ELA214061__testmultiplegenomes.RAST.CDS.1420 or Latilactobacillus_curvatus_ELA214061__testmultiplegenomes.RAST.CDS.1079 or Latilactobacillus_curvatus_ELA214061__testmultiplegenomes.RAST.CDS.369 or Latilactobacillus_curvatus_ELA214061__testmultiplegenomes.RAST.CDS.375 or Latilactobacillus_curvatus_ELA214061__testmultiplegenomes.RAST.CDS.370 or Latilactobacillus_curvatus_ELA214061__testmultiplegenomes.RAST.CDS.811.
- NAD+ + DTTP => H+ + NADP+ + DTDP in the cytosol. NAD kinase dTTP (EC 2.7.1.23), encoded by Latilactobacillus_curvatus_ELA214061__testmultiplegenomes.RAST.CDS.1509.
- 45 CDPglycerol + acbdma14gapuc <=> 45 H+ + 45 CMP + prl45tca in the cytosol. CDP glycerol polyglycerophosphate glycerophosphotransferase (EC 2.7.8.12), encoded by Latilactobacillus_curvatus_ELA214061__testmultiplegenomes.RAST.CDS.1653.
- 45 UDPglucose + prl45tca <=> 45 UDP + prl45tcaglc in the cytosol. Polyglycerol phosphate alpha glucosyltransferase (EC 2.4.1.52), encoded by Latilactobacillus_curvatus_ELA214061__testmultiplegenomes.RAST.CDS.1656.
- ATP + 12dihdglyc <=> ADP + pai17 in the cytosol. isoheptadecanoyl Diacylglycerol kinase (EC 2.7.1.107), encoded by Latilactobacillus_curvatus_ELA214061__testmultiplegenomes.RAST.CDS.1210.
- CTP + pai17 => H+ + Diphosphate + cdpdihpdecg in the cytosol. isoheptadecanoyl phosphatidate cytidylyltransferase (EC 2.7.7.41), encoded by Latilactobacillus_curvatus_ELA214061__testmultiplegenomes.RAST.CDS.243.
- ATP + 12daihdglyc <=> ADP + paai17 in the cytosol. anteisoheptadecanoyl Diacylglycerol kinase (EC 2.7.1.107), encoded by Latilactobacillus_curvatus_ELA214061__testmultiplegenomes.RAST.CDS.1210.
- CTP + paai17 => H+ + Diphosphate + cdpdaihpdecg in the cytosol. anteisoheptadecanoyl phosphatidate cytidylyltransferase (EC 2.7.7.41), encoded by Latilactobacillus_curvatus_ELA214061__testmultiplegenomes.RAST.CDS.243.
- ATP + 12ditdglyc <=> ADP + pai14 in the cytosol. isotetradecanoyl Diacylglycerol kinase (EC 2.7.1.107), encoded by Latilactobacillus_curvatus_ELA214061__testmultiplegenomes.RAST.CDS.1210.
- CTP + pai14 => H+ + Diphosphate + cdpditdecg in the cytosol. isotetradecanoyl phosphatidate cytidylyltransferase (EC 2.7.7.41), encoded by Latilactobacillus_curvatus_ELA214061__testmultiplegenomes.RAST.CDS.243.
- ATP + 12dipdglyc <=> ADP + pai15 in the cytosol. isopentadecanoyl Diacylglycerol kinase (EC 2.7.1.107), encoded by Latilactobacillus_curvatus_ELA214061__testmultiplegenomes.RAST.CDS.1210.
- CTP + pai15 => H+ + Diphosphate + cdpdipdecg in the cytosol. isopentadecanoyl phosphatidate cytidylyltransferase (EC 2.7.7.41), encoded by Latilactobacillus_curvatus_ELA214061__testmultiplegenomes.RAST.CDS.243.
- ATP + 12daipdglyc <=> ADP + paai15 in the cytosol. anteisopentadecanoyl Diacylglycerol kinase (EC 2.7.1.107), encoded by Latilactobacillus_curvatus_ELA214061__testmultiplegenomes.RAST.CDS.1210.
- CTP + paai15 => H+ + Diphosphate + cdpdaipdecg in the cytosol. anteisopentadecanoyl phosphatidate cytidylyltransferase (EC 2.7.7.41), encoded by Latilactobacillus_curvatus_ELA214061__testmultiplegenomes.RAST.CDS.243.
- ATP + 12dixdglyc => ADP + pai16 in the cytosol. isohexadecanoyl Diacylglycerol kinase (EC 2.7.1.107), encoded by Latilactobacillus_curvatus_ELA214061__testmultiplegenomes.RAST.CDS.1210.
- CTP + pai16 => H+ + Diphosphate + cdpdihdecg in the cytosol. isohexadecanoyl phosphatidate cytidylyltransferase (EC 2.7.7.41), encoded by Latilactobacillus_curvatus_ELA214061__testmultiplegenomes.RAST.CDS.243.
- 24 CDPglycerol + diglcpg160 <=> 24 H+ + 24 CMP + palmtca1 in the cytosol. palmitoyl lipoteichoic acid synthesis n24 linked unsubstituted (EC 2.7.8.12), encoded by Latilactobacillus_curvatus_ELA214061__testmultiplegenomes.RAST.CDS.1653.
- 24 UDPglucose + palmtca1 <=> 24 UDP + palmtcaglc in the cytosol. palmitoyl lipoteichoic acid synthesis n24 linked glucose substituted (EC 2.4.1.52), encoded by Latilactobacillus_curvatus_ELA214061__testmultiplegenomes.RAST.CDS.1656.
- 24 UDP-N-acetyl-D-glucosamine + palmtca1 <=> 24 UDP + palmtcaacgam in the cytosol. palmitoyl lipoteichoic acid synthesis n24 linked N acetylglucosamine substituted (EC 2.7.8.-), encoded by Latilactobacillus_curvatus_ELA214061__testmultiplegenomes.RAST.CDS.959.
- 24 CDPglycerol + diglcpg140 <=> 24 H+ + 24 CMP + myrstca1 in the cytosol. myristoyl lipoteichoic acid synthesis n24 linked unsubstituted (EC 2.7.8.12), encoded by Latilactobacillus_curvatus_ELA214061__testmultiplegenomes.RAST.CDS.1653.
- 24 UDPglucose + myrstca1 <=> 24 UDP + myrstcaglc in the cytosol. myristoyl lipoteichoic acid synthesis n24 linked glucose substituted (EC 2.4.1.52), encoded by Latilactobacillus_curvatus_ELA214061__testmultiplegenomes.RAST.CDS.1656.
- 24 UDP-N-acetyl-D-glucosamine + myrstca1 <=> 24 UDP + myrstcaacgam in the cytosol. myristoyl lipoteichoic acid synthesis n24 linked N acetylglucosamine substituted (EC 2.7.8.-), encoded by Latilactobacillus_curvatus_ELA214061__testmultiplegenomes.RAST.CDS.959.
- 24 CDPglycerol + diglcpg180 <=> 24 H+ + 24 CMP + sttca1 in the cytosol. stearoyl lipoteichoic acid synthesis n24 linked unsubstituted (EC 2.7.8.12), encoded by Latilactobacillus_curvatus_ELA214061__testmultiplegenomes.RAST.CDS.1653.
- 24 UDPglucose + sttca1 <=> 24 UDP + sttcaglc in the cytosol. stearoyl lipoteichoic acid synthesis n24 linked glucose substituted (EC 2.4.1.52), encoded by Latilactobacillus_curvatus_ELA214061__testmultiplegenomes.RAST.CDS.1656.
- 24 UDP-N-acetyl-D-glucosamine + sttca1 <=> 24 UDP + sttcaacgam in the cytosol. stearoyl lipoteichoic acid synthesis n24 linked N acetylglucosamine substituted (EC 2.7.8.-), encoded by Latilactobacillus_curvatus_ELA214061__testmultiplegenomes.RAST.CDS.959.
- 24 CDPglycerol + diglcpgi17 <=> 24 H+ + 24 CMP + i17tca1 in the cytosol. isoheptadecanoyl lipoteichoic acid synthesis n24 linked unsubstituted (EC 2.7.8.12), encoded by Latilactobacillus_curvatus_ELA214061__testmultiplegenomes.RAST.CDS.1653.
- 24 CDPglycerol + diglcpgai17 <=> 24 H+ + 24 CMP + ai17tca1 in the cytosol. anteisoheptadecanoyl lipoteichoic acid synthesis n24 linked unsubstituted (EC 2.7.8.12), encoded by Latilactobacillus_curvatus_ELA214061__testmultiplegenomes.RAST.CDS.1653.
- 24 CDPglycerol + diglcpgi14 <=> 24 H+ + 24 CMP + i14tca1 in the cytosol. isotetradecanoyl lipoteichoic acid synthesis n24 linked unsubstituted (EC 2.7.8.12), encoded by Latilactobacillus_curvatus_ELA214061__testmultiplegenomes.RAST.CDS.1653.
- 24 UDPglucose + i14tca1 <=> 24 UDP + i14tcaglc in the cytosol. isotetradecanoyl lipoteichoic acid synthesis n24 linked glucose substituted (EC 2.4.1.52), encoded by Latilactobacillus_curvatus_ELA214061__testmultiplegenomes.RAST.CDS.1656.
- 24 UDP-N-acetyl-D-glucosamine + i14tca1 <=> 24 UDP + i14tcaacgam in the cytosol. isotetradecanoyl lipoteichoic acid synthesis n24 linked N acetylglucosamine substituted (EC 2.7.8.-), encoded by Latilactobacillus_curvatus_ELA214061__testmultiplegenomes.RAST.CDS.959.
- 24 CDPglycerol + diglcpgi15 <=> 24 H+ + 24 CMP + i15tca1 in the cytosol. isopentadecanoyl lipoteichoic acid synthesis n24 linked unsubstituted (EC 2.7.8.12), encoded by Latilactobacillus_curvatus_ELA214061__testmultiplegenomes.RAST.CDS.1653.
- 24 UDP-N-acetyl-D-glucosamine + i15tca1 <=> 24 UDP + i15tcaacgam in the cytosol. isopentadecanoyl lipoteichoic acid synthesis n24 linked N acetylglucosamine substituted (EC 2.7.8.-), encoded by Latilactobacillus_curvatus_ELA214061__testmultiplegenomes.RAST.CDS.959.
- 24 CDPglycerol + diglcpgai15 <=> 24 H+ + 24 CMP + ai15tca1 in the cytosol. anteisopentadecanoyl lipoteichoic acid synthesis n24 linked unsubstituted (EC 2.7.8.12), encoded by Latilactobacillus_curvatus_ELA214061__testmultiplegenomes.RAST.CDS.1653.
- 24 UDP-N-acetyl-D-glucosamine + ai15tca1 <=> 24 UDP + ai15tcaacgam in the cytosol. anteisopentadecanoyl lipoteichoic acid synthesis n24 linked N acetylglucosamine substituted (EC 2.7.8.-), encoded by Latilactobacillus_curvatus_ELA214061__testmultiplegenomes.RAST.CDS.959.
- 24 CDPglycerol + diglcpgi16 <=> 24 H+ + 24 CMP + i16tca1 in the cytosol. isohexadecanoyl lipoteichoic acid synthesis n24 linked unsubstituted (EC 2.7.8.12), encoded by Latilactobacillus_curvatus_ELA214061__testmultiplegenomes.RAST.CDS.1653.
- 24 UDPglucose + i16tca1 <=> 24 UDP + i16tcaglc in the cytosol. isohexadecanoyl lipoteichoic acid synthesis n24 linked glucose substituted (EC 2.4.1.52), encoded by Latilactobacillus_curvatus_ELA214061__testmultiplegenomes.RAST.CDS.1656.
- 24 UDP-N-acetyl-D-glucosamine + i16tca1 <=> 24 UDP + i16tcaacgam in the cytosol. isohexadecanoyl lipoteichoic acid synthesis n24 linked N acetylglucosamine substituted (EC 2.7.8.-), encoded by Latilactobacillus_curvatus_ELA214061__testmultiplegenomes.RAST.CDS.959.
- O2 + 2 2-Octaprenylphenol => 2 2-Octaprenyl-6-hydroxyphenol in the cytosol. 2 octaprenylphenol hydroxylase, encoded by unknown gene.
- H2O + alaasp <=> L-Aspartate + L-Alanine in the cytosol. RXN0 6975c (EC 3.4.13.18), encoded by Latilactobacillus_curvatus_ELA214061__testmultiplegenomes.RAST.CDS.1435.
- H2O + H+ + metala <=> L-Methionine + L-Alanine in the cytosol. methionyl aminopeptidase, encoded by Latilactobacillus_curvatus_ELA214061__testmultiplegenomes.RAST.CDS.1435.
- H2O + alagln <=> L-Glutamine + L-Alanine in the cytosol. RXN0 6976c (EC 3.4.13.18), encoded by Latilactobacillus_curvatus_ELA214061__testmultiplegenomes.RAST.CDS.1435.
- H2O + alaglu <=> L-Glutamate + L-Alanine in the cytosol. methionyl aminopeptidase, encoded by Latilactobacillus_curvatus_ELA214061__testmultiplegenomes.RAST.CDS.1435.
- H2O + L-alanylglycine <=> L-Alanine + Glycine in the cytosol. RXN0 6977c (EC 3.4.13.18), encoded by Latilactobacillus_curvatus_ELA214061__testmultiplegenomes.RAST.CDS.1435.
- H2O + L alaninylhistidine <=> L-Alanine + L-Histidine in the cytosol. RXN0 6978c (EC 3.4.13.18), encoded by Latilactobacillus_curvatus_ELA214061__testmultiplegenomes.RAST.CDS.1435.
- H2O + L alaninylthreonine <=> L-Alanine + L-Threonine in the cytosol. methionyl aminopeptidase, encoded by Latilactobacillus_curvatus_ELA214061__testmultiplegenomes.RAST.CDS.1435.
- H2O + L glycinylglutamate <=> L-Glutamate + Glycine in the cytosol. methionyl aminopeptidase, encoded by Latilactobacillus_curvatus_ELA214061__testmultiplegenomes.RAST.CDS.1435.
- ATP + L-Glutamate + 10-Formyltetrahydrofolate => ADP + Phosphate + H+ + 10-Formyltetrahydrofolyl L-glutamate in the cytosol. 10 Formyltetrahydrofolate L glutamate ligase ADP forming (EC 6.3.2.12, 6.3.2.17), encoded by Latilactobacillus_curvatus_ELA214061__testmultiplegenomes.RAST.CDS.1183 and Latilactobacillus_curvatus_ELA214061__testmultiplegenomes.RAST.CDS.1183.
- H2O + L Glycinylmethionine <=> L-Methionine + Glycine in the cytosol. RXN0 6974c (EC 3.4.13.18), encoded by Latilactobacillus_curvatus_ELA214061__testmultiplegenomes.RAST.CDS.1435.
- H2O + glyasp <=> L-Aspartate + Glycine in the cytosol. RXN0 6987c (EC 3.4.13.18), encoded by Latilactobacillus_curvatus_ELA214061__testmultiplegenomes.RAST.CDS.1435.
- H2O + glyasn <=> L-Asparagine + Glycine in the cytosol. methionyl aminopeptidase, encoded by Latilactobacillus_curvatus_ELA214061__testmultiplegenomes.RAST.CDS.1435.
- H2O + L glycinylglutamine <=> L-Glutamine + Glycine in the cytosol. RXN0 6983c (EC 3.4.13.18), encoded by Latilactobacillus_curvatus_ELA214061__testmultiplegenomes.RAST.CDS.1435.
- H2O + glycys <=> Glycine + L-Cysteine in the cytosol. Gly Cys aminopeptidase (EC 3.4.11.2), encoded by Latilactobacillus_curvatus_ELA214061__testmultiplegenomes.RAST.CDS.1435.
- H2O + Glycylleucine <=> Glycine + L-Leucine in the cytosol. Gly Leu aminopeptidase (EC 3.4.11.2), encoded by Latilactobacillus_curvatus_ELA214061__testmultiplegenomes.RAST.CDS.1435.
- H2O + Glycylphenylalanine <=> Glycine + L-Phenylalanine in the cytosol. Gly Phe aminopeptidase (EC 3.4.11.2), encoded by Latilactobacillus_curvatus_ELA214061__testmultiplegenomes.RAST.CDS.1435.
- H2O + glytyr <=> Glycine + L-Tyrosine in the cytosol. Gly Try aminopeptidase (EC 3.4.11.2), encoded by Latilactobacillus_curvatus_ELA214061__testmultiplegenomes.RAST.CDS.1435.
- H2O + Glycylproline => Glycine + L-Proline in the cytosol. methionyl aminopeptidase, encoded by Latilactobacillus_curvatus_ELA214061__testmultiplegenomes.RAST.CDS.1435.
- H2O + L alaninylleucine => L-Alanine + L-Leucine in the cytosol. RXN0 6979c (EC 3.4.13.18), encoded by Latilactobacillus_curvatus_ELA214061__testmultiplegenomes.RAST.CDS.1435.
- 2 O2 + 2 CO2 + 2 CoA + Pimeloyl-CoA => 2 H2O + 2 H+ + 3 Malonyl CoA in the cytosol. Hypothetical enzyme, encoded by unknown gene.
- => proteinsynth in the cytosol. Protein biosynthesis, encoded by (Latilactobacillus_curvatus_ELA214061__testmultiplegenomes.RAST.CDS.1061 and Latilactobacillus_curvatus_ELA214061__testmultiplegenomes.RAST.CDS.403 and Latilactobacillus_curvatus_ELA214061__testmultiplegenomes.RAST.CDS.1502 and Latilactobacillus_curvatus_ELA214061__testmultiplegenomes.RAST.CDS.1076 and Latilactobacillus_curvatus_ELA214061__testmultiplegenomes.RAST.CDS.794 and Latilactobacillus_curvatus_ELA214061__testmultiplegenomes.RAST.CDS.1056 and Latilactobacillus_curvatus_ELA214061__testmultiplegenomes.RAST.CDS.160 and Latilactobacillus_curvatus_ELA214061__testmultiplegenomes.RAST.CDS.1828 and Latilactobacillus_curvatus_ELA214061__testmultiplegenomes.RAST.CDS.1059 and Latilactobacillus_curvatus_ELA214061__testmultiplegenomes.RAST.CDS.1206 and Latilactobacillus_curvatus_ELA214061__testmultiplegenomes.RAST.CDS.158 and Latilactobacillus_curvatus_ELA214061__testmultiplegenomes.RAST.CDS.1536 and Latilactobacillus_curvatus_ELA214061__testmultiplegenomes.RAST.CDS.1046 and Latilactobacillus_curvatus_ELA214061__testmultiplegenomes.RAST.CDS.534 and Latilactobacillus_curvatus_ELA214061__testmultiplegenomes.RAST.CDS.1044 and Latilactobacillus_curvatus_ELA214061__testmultiplegenomes.RAST.CDS.1872 and Latilactobacillus_curvatus_ELA214061__testmultiplegenomes.RAST.CDS.1058 and Latilactobacillus_curvatus_ELA214061__testmultiplegenomes.RAST.CDS.1045 and Latilactobacillus_curvatus_ELA214061__testmultiplegenomes.RAST.CDS.430 and Latilactobacillus_curvatus_ELA214061__testmultiplegenomes.RAST.CDS.1129 and Latilactobacillus_curvatus_ELA214061__testmultiplegenomes.RAST.CDS.1488 and Latilactobacillus_curvatus_ELA214061__testmultiplegenomes.RAST.CDS.407 and Latilactobacillus_curvatus_ELA214061__testmultiplegenomes.RAST.CDS.1054 and Latilactobacillus_curvatus_ELA214061__testmultiplegenomes.RAST.CDS.1300 and Latilactobacillus_curvatus_ELA214061__testmultiplegenomes.RAST.CDS.1198 and Latilactobacillus_curvatus_ELA214061__testmultiplegenomes.RAST.CDS.112 and Latilactobacillus_curvatus_ELA214061__testmultiplegenomes.RAST.CDS.511 and Latilactobacillus_curvatus_ELA214061__testmultiplegenomes.RAST.CDS.1060 and Latilactobacillus_curvatus_ELA214061__testmultiplegenomes.RAST.CDS.1048 and Latilactobacillus_curvatus_ELA214061__testmultiplegenomes.RAST.CDS.236 and Latilactobacillus_curvatus_ELA214061__testmultiplegenomes.RAST.CDS.504 and Latilactobacillus_curvatus_ELA214061__testmultiplegenomes.RAST.CDS.1037 and Latilactobacillus_curvatus_ELA214061__testmultiplegenomes.RAST.CDS.1181 and Latilactobacillus_curvatus_ELA214061__testmultiplegenomes.RAST.CDS.1066 and Latilactobacillus_curvatus_ELA214061__testmultiplegenomes.RAST.CDS.1051 and Latilactobacillus_curvatus_ELA214061__testmultiplegenomes.RAST.CDS.1213 and Latilactobacillus_curvatus_ELA214061__testmultiplegenomes.RAST.CDS.1214 and Latilactobacillus_curvatus_ELA214061__testmultiplegenomes.RAST.CDS.1065 and Latilactobacillus_curvatus_ELA214061__testmultiplegenomes.RAST.CDS.1068 and Latilactobacillus_curvatus_ELA214061__testmultiplegenomes.RAST.CDS.1075 and Latilactobacillus_curvatus_ELA214061__testmultiplegenomes.RAST.CDS.1827 and Latilactobacillus_curvatus_ELA214061__testmultiplegenomes.RAST.CDS.1540 and Latilactobacillus_curvatus_ELA214061__testmultiplegenomes.RAST.CDS.1049 and Latilactobacillus_curvatus_ELA214061__testmultiplegenomes.RAST.CDS.1042 and Latilactobacillus_curvatus_ELA214061__testmultiplegenomes.RAST.CDS.1047 and Latilactobacillus_curvatus_ELA214061__testmultiplegenomes.RAST.CDS.900 and Latilactobacillus_curvatus_ELA214061__testmultiplegenomes.RAST.CDS.736 and Latilactobacillus_curvatus_ELA214061__testmultiplegenomes.RAST.CDS.1055 and Latilactobacillus_curvatus_ELA214061__testmultiplegenomes.RAST.CDS.901 and Latilactobacillus_curvatus_ELA214061__testmultiplegenomes.RAST.CDS.1050 and Latilactobacillus_curvatus_ELA214061__testmultiplegenomes.RAST.CDS.515 and Latilactobacillus_curvatus_ELA214061__testmultiplegenomes.RAST.CDS.1549 and Latilactobacillus_curvatus_ELA214061__testmultiplegenomes.RAST.CDS.514 and (Latilactobacillus_curvatus_ELA214061__testmultiplegenomes.RAST.CDS.535 or Latilactobacillus_curvatus_ELA214061__testmultiplegenomes.RAST.CDS.192) and Latilactobacillus_curvatus_ELA214061__testmultiplegenomes.RAST.CDS.134 and Latilactobacillus_curvatus_ELA214061__testmultiplegenomes.RAST.CDS.1043 and Latilactobacillus_curvatus_ELA214061__testmultiplegenomes.RAST.CDS.141 and (Latilactobacillus_curvatus_ELA214061__testmultiplegenomes.RAST.CDS.574 or Latilactobacillus_curvatus_ELA214061__testmultiplegenomes.RAST.CDS.398) and Latilactobacillus_curvatus_ELA214061__testmultiplegenomes.RAST.CDS.1038 and Latilactobacillus_curvatus_ELA214061__testmultiplegenomes.RAST.CDS.116 and Latilactobacillus_curvatus_ELA214061__testmultiplegenomes.RAST.CDS.472 and Latilactobacillus_curvatus_ELA214061__testmultiplegenomes.RAST.CDS.768 and Latilactobacillus_curvatus_ELA214061__testmultiplegenomes.RAST.CDS.762 and Latilactobacillus_curvatus_ELA214061__testmultiplegenomes.RAST.CDS.1057 and Latilactobacillus_curvatus_ELA214061__testmultiplegenomes.RAST.CDS.21 and Latilactobacillus_curvatus_ELA214061__testmultiplegenomes.RAST.CDS.815 and Latilactobacillus_curvatus_ELA214061__testmultiplegenomes.RAST.CDS.442 and Latilactobacillus_curvatus_ELA214061__testmultiplegenomes.RAST.CDS.627 and Latilactobacillus_curvatus_ELA214061__testmultiplegenomes.RAST.CDS.1829 and Latilactobacillus_curvatus_ELA214061__testmultiplegenomes.RAST.CDS.1175 and Latilactobacillus_curvatus_ELA214061__testmultiplegenomes.RAST.CDS.1052 and Latilactobacillus_curvatus_ELA214061__testmultiplegenomes.RAST.CDS.1538 and Latilactobacillus_curvatus_ELA214061__testmultiplegenomes.RAST.CDS.1053) or Latilactobacillus_curvatus_ELA214061__testmultiplegenomes.RAST.CDS.499 or Latilactobacillus_curvatus_ELA214061__testmultiplegenomes.RAST.CDS.402 or Latilactobacillus_curvatus_ELA214061__testmultiplegenomes.RAST.CDS.408.
- => dnarep in the cytosol. DNA replication, encoded by Latilactobacillus_curvatus_ELA214061__testmultiplegenomes.RAST.CDS.246 or (Latilactobacillus_curvatus_ELA214061__testmultiplegenomes.RAST.CDS.1548 and Latilactobacillus_curvatus_ELA214061__testmultiplegenomes.RAST.CDS.122 and Latilactobacillus_curvatus_ELA214061__testmultiplegenomes.RAST.CDS.641 and Latilactobacillus_curvatus_ELA214061__testmultiplegenomes.RAST.CDS.632 and Latilactobacillus_curvatus_ELA214061__testmultiplegenomes.RAST.CDS.902 and Latilactobacillus_curvatus_ELA214061__testmultiplegenomes.RAST.CDS.674 and (Latilactobacillus_curvatus_ELA214061__testmultiplegenomes.RAST.CDS.89 or Latilactobacillus_curvatus_ELA214061__testmultiplegenomes.RAST.CDS.1539) and Latilactobacillus_curvatus_ELA214061__testmultiplegenomes.RAST.CDS.640 and Latilactobacillus_curvatus_ELA214061__testmultiplegenomes.RAST.CDS.651 and Latilactobacillus_curvatus_ELA214061__testmultiplegenomes.RAST.CDS.1543 and Latilactobacillus_curvatus_ELA214061__testmultiplegenomes.RAST.CDS.142 and Latilactobacillus_curvatus_ELA214061__testmultiplegenomes.RAST.CDS.419 and Latilactobacillus_curvatus_ELA214061__testmultiplegenomes.RAST.CDS.1544 and Latilactobacillus_curvatus_ELA214061__testmultiplegenomes.RAST.CDS.1547 and Latilactobacillus_curvatus_ELA214061__testmultiplegenomes.RAST.CDS.413 and Latilactobacillus_curvatus_ELA214061__testmultiplegenomes.RAST.CDS.510) or Latilactobacillus_curvatus_ELA214061__testmultiplegenomes.RAST.CDS.1216.
- => rnatrans in the cytosol. RNA transcription, encoded by Latilactobacillus_curvatus_ELA214061__testmultiplegenomes.RAST.CDS.123 and Latilactobacillus_curvatus_ELA214061__testmultiplegenomes.RAST.CDS.1067 and (Latilactobacillus_curvatus_ELA214061__testmultiplegenomes.RAST.CDS.329 or Latilactobacillus_curvatus_ELA214061__testmultiplegenomes.RAST.CDS.1034 or Latilactobacillus_curvatus_ELA214061__testmultiplegenomes.RAST.CDS.1035) and Latilactobacillus_curvatus_ELA214061__testmultiplegenomes.RAST.CDS.259 and Latilactobacillus_curvatus_ELA214061__testmultiplegenomes.RAST.CDS.1557 and (Latilactobacillus_curvatus_ELA214061__testmultiplegenomes.RAST.CDS.1035 or Latilactobacillus_curvatus_ELA214061__testmultiplegenomes.RAST.CDS.1034 or Latilactobacillus_curvatus_ELA214061__testmultiplegenomes.RAST.CDS.329) and Latilactobacillus_curvatus_ELA214061__testmultiplegenomes.RAST.CDS.1217 and Latilactobacillus_curvatus_ELA214061__testmultiplegenomes.RAST.CDS.1556 and Latilactobacillus_curvatus_ELA214061__testmultiplegenomes.RAST.CDS.1550.
- Ammonium + Glyoxylate => H2O + imogly in the cytosol. RXN 13329c, encoded by unknown gene.
- 2 ATP + Reduced-Flavoproteins + 2 Cbi(II) <=> 3 H+ + 2 Inorganic triphosphate + 2 Adenosyl cobinamide + Oxidized-Flavoproteins in the cytosol. R_rxn42230 (EC 2.5.1.17), encoded by Latilactobacillus_curvatus_ELA214061__testmultiplegenomes.RAST.CDS.1160.
- AMP + Inorganic triphosphate <=> ADP + Diphosphate in the cytosol. adenylate kinase Inorganic triphosphate, encoded by Latilactobacillus_curvatus_ELA214061__testmultiplegenomes.RAST.CDS.1063.